One subsystem of AGORA2 Lactococcus garvieae 8831, a genome-scale metabolic model of Lactococcus garvieae 8831, version 2.01: 165 reactions and 52 genes (part 1 of 2).
Reactions are grouped by the subsystem they have in other AGORA2 strains.

- 14-methyl-hexa-decanoyl-ACP + CoA <=> acyl carrier protein + fa12coa,Anteiso-C17:0 CoA Anteisoheptadecanoyl-CoA in the cytoplasm. 14-methyl-hexa-decanoyl-ACP[acyl-carrier-protein] transferase (EC 2.3.1.180), encoded by LG8831_RS0106510 or WP_019293794.1.
- 2-methylbutanoyl-CoA(4-) + acyl carrier protein <=> 2-methylbutanoyl-ACP,2-methylbutyryl-ACP + CoA in the cytoplasm. 2-methylbutanoyl-CoA[acyl-carrier-protein] transferase (EC 2.3.1.180), encoded by LG8831_RS0106510 or WP_019293794.1.
- 12-methyl-tetra-decanoyl-ACP + CoA <=> acyl carrier protein + fa4coa,Anteiso-C15:0 CoA Anteisopentadecanoyl-CoA in the cytoplasm. 12-methyl-tetra-decanoyl-ACP[acyl-carrier-protein] transferase (EC 2.3.1.180), encoded by LG8831_RS0106510 or WP_019293794.1.
- acyl carrier protein + isobutyryl-CoA(4-) <=> 2-methylpropionyl-ACP,isobutyryl-ACP + CoA in the cytoplasm. 2-methylpropionyl-CoA[acyl-carrier-protein] transferase (EC 2.3.1.180), encoded by WP_019293794.1 or LG8831_RS0106510.
- 14-methyl-pentadecanoyl-ACP + CoA <=> acyl carrier protein + fa6coa,Iso-C16:0 CoA Isohexadecanoyl-CoA in the cytoplasm. 14-methyl-pentadecanoyl-ACP[acyl-carrier-protein] transferase (EC 2.3.1.180), encoded by WP_019293794.1 or LG8831_RS0106510.
- 15-methyl-hexa-decanoyl-ACP + CoA <=> acyl carrier protein + fa11coa, Iso-C17:0 CoA Isoheptadecanoyl-CoA in the cytoplasm. 15-methyl-hexa-decanoyl-ACP[acyl-carrier-protein] transferase (EC 2.3.1.180), encoded by LG8831_RS0106510 or WP_019293794.1.
- 13-methyl-tetra-decanoyl-ACP + CoA <=> acyl carrier protein + fa3coa,Iso-C15:0 CoA Isopentadecanoyl-CoA in the cytoplasm. 13-methyl-tetra-decanoyl-ACP[acyl-carrier-protein] transferase (EC 2.3.1.180), encoded by LG8831_RS0106510 or WP_019293794.1.
- 12-methyl-tridecanoyl-ACP + CoA <=> acyl carrier protein + fa1coa,Iso-C14:0 CoA Isotetradecanoyl-CoA in the cytoplasm. 12-methyl-tridecanoyl-ACP[acyl-carrier-protein] transferase (EC 2.3.1.180), encoded by LG8831_RS0106510 or WP_019293794.1.
- acyl carrier protein + Isovaleryl-CoA <=> 3-methylbutanoyl-ACP,isovaleryl-ACP + CoA in the cytoplasm. 3-methylbutanoyl-CoA[acyl-carrier-protein] transferase (EC 2.3.1.180), encoded by LG8831_RS0106510 or WP_019293794.1.
- acyl carrier protein + Malonyl-CoA => CoA + Malonyl-[acyl-carrier protein] in the cytoplasm. Malonyl CoAacyl carrier protein S malonyltransferase, encoded by WP_019293794.1 or LG8831_RS0106510.
- CoA + Palmitoyl-ACP (n-C16:0ACP) <=> acyl carrier protein + Palmitoyl-CoA (n-C16:0CoA) in the cytoplasm. hexadecanoyl-ACP[acyl-carrier-protein] transferase (EC 2.3.1.180), encoded by LG8831_RS0106510 or WP_019293794.1.
- CoA + Octadecanoyl-ACP (n-C18:0ACP) <=> acyl carrier protein + Stearoyl-CoA (n-C18:0CoA) in the cytoplasm. stearyl-ACP[acyl-carrier-protein] transferase (EC 2.3.1.180), encoded by LG8831_RS0106510 or WP_019293794.1.
- CoA + Myristoyl-ACP (n-C14:0ACP) <=> acyl carrier protein + Tetradecanoyl-CoA (n-C14:0CoA) in the cytoplasm. tetradecanoyl-ACP[acyl-carrier-protein] transferase (EC 2.3.1.180), encoded by WP_019293794.1 or LG8831_RS0106510.
- 1-tetradecanoyl-sn-glycerol 3-phosphate + Tetradecanoyl-CoA (n-C14:0CoA) => CoA + 1,2-ditetradecanoyl-sn-glycerol 3-phosphate in the cytoplasm. myristoyl-1-acylglycerol-3-phosphate O-acyltransferase (EC 2.3.1.51), encoded by LG8831_RS0106740 or I6G86_RS01520 [WP_019291927.1].
- CTP + H+ + 1,2-ditetradecanoyl-sn-glycerol 3-phosphate => CDP-1,2-ditetradecanoylglycerol + Diphosphate in the cytoplasm. CDP-diacylglycerol synthetase (n-C14:0) (EC 2.7.7.41), encoded by LG8831_RS0100445 or WP_019291563.1.
- CDP-1,2-ditetradecanoylglycerol + Glycerol 3-phosphate => CMP + H+ + Phosphatidylglycerophosphate (ditetradecanoyl, n-C14:0) in the cytoplasm. Phosphatidylglycerol synthase (n-C14:0) (EC 2.7.8.5), encoded by WP_019292204.1 or LG8831_RS0107275.
- 1-octadecanoyl-sn-glycerol 3-phosphate + Stearoyl-CoA (n-C18:0CoA) => CoA + 1,2-dioctadecanoyl-sn-glycerol 3-phosphate in the cytoplasm. stearoyl-1-acylglycerol-3-phosphate O-acyltransferase (EC 2.3.1.51), encoded by LG8831_RS0106740 or I6G86_RS01520 [WP_019291927.1].
- CTP + H+ + 1,2-dioctadecanoyl-sn-glycerol 3-phosphate => CDP-1,2-dioctadecanoylglycerol + Diphosphate in the cytoplasm. CDP-diacylglycerol synthetase (n-C18:0) (EC 2.7.7.41), encoded by WP_019291563.1 or LG8831_RS0100445.
- CDP-1,2-dioctadecanoylglycerol + Glycerol 3-phosphate => CMP + H+ + Phosphatidylglycerophosphate (dioctadecanoyl, n-C18:0) in the cytoplasm. Phosphatidylglycerol synthase (n-C18:0) (EC 2.7.8.5), encoded by WP_019292204.1 or LG8831_RS0107275.
- H2O + Phosphatidylglycerophosphate (dioctadecanoyl, n-C18:0) => Phosphatidylglycerol (dioctadecanoyl, n-C18:0) + phosphate in the cytoplasm. phosphatidylglycerol phosphate phosphatase (n-C18:0) (EC 3.1.3.27), no gene assigned.
- 2 Phosphatidylglycerol (dioctadecanoyl, n-C18:0) <=> cardiolipin (tetraoctadecanoyl, n-C18:0) + Glycerol in the cytoplasm. stearoyl-cardiolipin synthase (EC 2.7.8.-), encoded by LG8831_RS0102040 or LG8831_RS0108755.
- 2 Phosphatidylglycerol (ditetradecanoyl, n-C14:0) <=> cardiolipin (tetratetradecanoyl, n-C14:0) + Glycerol in the cytoplasm. myristoyl-cardiolipin synthase (EC 2.7.8.-), encoded by LG8831_RS0102040 or LG8831_RS0108755.
- 2 Phosphatidylglycerol (dihexadecanoyl, n-C16:0) <=> cardiolipin (tetrahexadecanoyl, n-C16:0) + Glycerol in the cytoplasm. palmitoyl-cardiolipin synthase (EC 2.7.8.-), encoded by LG8831_RS0102040 or LG8831_RS0108755.
- 2 Phosphatidylglycerol (12-methyl-tetradecanoyl, anteiso-C15) <=> cardiolipin (12-methyl-tetradecanoyl, anteiso-C15) + Glycerol in the cytoplasm. anteisopentadecanoyl-cardiolipin synthase (EC 2.7.8.-), encoded by LG8831_RS0108755 or LG8831_RS0102040.
- 2 Phosphatidylglycerol (14-methyl-hexadecanoyl, anteiso-C17) <=> cardiolipin (14-methyl-hexadecanoyl, anteiso-C17) + Glycerol in the cytoplasm. anteisoheptadecanoyl-cardiolipin synthase (EC 2.7.8.-), encoded by LG8831_RS0108755 or LG8831_RS0102040.
- 2 Phosphatidylglycerol (12-methyltridecanoyl, iso-C14) <=> cardiolipin (12-methyl-tridecanoyl, iso-C14) + Glycerol in the cytoplasm. isotetradecanoyl-cardiolipin synthase (EC 2.7.8.-), encoded by LG8831_RS0108755 or LG8831_RS0102040.
- 2 Phosphatidylglycerol (13-methyltetradecanoyl, iso-C15) <=> cardiolipin (13-methyl-tetradecanoyl, iso-C15) + Glycerol in the cytoplasm. isopentadecanoyl-cardiolipin synthase (EC 2.7.8.-), encoded by LG8831_RS0108755 or LG8831_RS0102040.
- 2 Phosphatidylglycerol (14-methylpentadecanoyl, iso-C16) <=> cardiolipin (14-methyl-pentadecanoyl, iso-C16) + Glycerol in the cytoplasm. isohexadecanoyl-cardiolipin synthase (EC 2.7.8.-), encoded by LG8831_RS0102040 or LG8831_RS0108755.
- 2 Phosphatidylglycerol (15-methyl-hexadecanoyl, iso-C17) <=> cardiolipin (15-methyl-hexadecanoyl, iso-C17) + Glycerol in the cytoplasm. isoheptadecanoyl-cardiolipin synthase (EC 2.7.8.-), encoded by LG8831_RS0102040 or LG8831_RS0108755.
- ATP + Glycerol => ADP + Glycerol 3-phosphate + H+ in the cytoplasm. Glycerol Kinase (EC 2.7.1.30), encoded by LG8831_RS0104415 or LG8831_RS0106785 or WP_019292543.1 or WP_019293832.1.
- Dodecanoyl-ACP (n-C12:0ACP) + Glycerol 3-phosphate => 1-acyl-sn-glycerol 3-phosphate(2-) + acyl carrier protein in the cytoplasm. glycerol-3-phosphate acyltransferase (C12:0) (EC 2.3.1.15), encoded by WP_019293702.1 or (LG8831_RS0108240 and LG8831_RS0105770).
- 1-acyl-sn-glycerol 3-phosphate(2-) + Dodecanoyl-ACP (n-C12:0ACP) => acyl carrier protein + 1,2-didodecanoyl-sn-glycerol 3-phosphate in the cytoplasm. 1-tetradecanoyl-sn-glycerol 3-phosphate O-acyltransferase (n-C12:0) (EC 2.3.1.51), encoded by LG8831_RS0106740 or I6G86_RS01520 [WP_019291927.1].
- CTP + H+ + 1,2-didodecanoyl-sn-glycerol 3-phosphate => CDP-1,2-didodecanoylglycerol + Diphosphate in the cytoplasm. CDP-diacylglycerol synthetase (n-C12:0) (EC 2.7.7.41), encoded by LG8831_RS0100445 or WP_019291563.1.
- CDP-1,2-didodecanoylglycerol + Glycerol 3-phosphate => CMP + H+ + Phosphatidylglycerophosphate (didodecanoyl, n-C12:0) in the cytoplasm. Phosphatidylglycerol synthase (n-C12:0) (EC 2.7.8.5), encoded by LG8831_RS0107275 or WP_019292204.1.
- 1-acyl-sn-glycerol 3-phosphate(2-) + H2O => laurate + Glycerol 3-phosphate + H+ in the cytoplasm. Lysophospholipase L1 (2-acylglycerophosphotidate, n-C12:0) (EC 3.1.1.5), encoded by LG8831_RS0109340.
- Glycerol 3-phosphate + Myristoyl-ACP (n-C14:0ACP) => 1-tetradecanoyl-sn-glycerol 3-phosphate + acyl carrier protein in the cytoplasm. glycerol-3-phosphate acyltransferase (C14:0) (EC 2.3.1.15), encoded by WP_019293702.1 or (LG8831_RS0105770 and LG8831_RS0108240).
- 1-tetradecanoyl-sn-glycerol 3-phosphate + Myristoyl-ACP (n-C14:0ACP) => acyl carrier protein + 1,2-ditetradecanoyl-sn-glycerol 3-phosphate in the cytoplasm. 1-tetradecanoyl-sn-glycerol 3-phosphate O-acyltransferase (n-C14:0) (EC 2.3.1.51), encoded by LG8831_RS0106740 or I6G86_RS01520 [WP_019291927.1].
- 1-tetradecanoyl-sn-glycerol 3-phosphate + H2O => Glycerol 3-phosphate + H+ + tetradecanoate (n-C14:0) in the cytoplasm. Lysophospholipase L1 (2-acylglycerophosphotidate, n-C14:0) (EC 3.1.1.5), encoded by LG8831_RS0109340.
- Glycerol 3-phosphate + cis-tetradec-7-enoyl-[acyl-carrier protein] (n-C14:1) => 1-tetradec-7-enoyl-sn-glycerol 3-phosphate + acyl carrier protein in the cytoplasm. glycerol-3-phosphate acyltransferase (C14:1) (EC 2.3.1.15), encoded by WP_019293702.1 or (LG8831_RS0108240 and LG8831_RS0105770).
- 1-tetradec-7-enoyl-sn-glycerol 3-phosphate + cis-tetradec-7-enoyl-[acyl-carrier protein] (n-C14:1) => acyl carrier protein + 1,2-ditetradec-7-enoyl-sn-glycerol 3-phosphate in the cytoplasm. 1-tetradec-7-enoyl-sn-glycerol 3-phosphate O-acyltransferase (n-C14:1) (EC 2.3.1.51), encoded by LG8831_RS0106740 or I6G86_RS01520 [WP_019291927.1].
- CTP + H+ + 1,2-ditetradec-7-enoyl-sn-glycerol 3-phosphate => CDP-1,2-ditetradec-7-enoylglycerol + Diphosphate in the cytoplasm. CDP-diacylglycerol synthetase (n-C14:1) (EC 2.7.7.41), encoded by WP_019291563.1 or LG8831_RS0100445.
- CDP-1,2-ditetradec-7-enoylglycerol + Glycerol 3-phosphate => CMP + H+ + Phosphatidylglycerophosphate (ditetradec-7-enoyl, n-C14:1) in the cytoplasm. Phosphatidylglycerol synthase (n-C14:1) (EC 2.7.8.5), encoded by LG8831_RS0107275 or WP_019292204.1.
- 1-tetradec-7-enoyl-sn-glycerol 3-phosphate + H2O => Glycerol 3-phosphate + H+ + tetradecenoate (n-C14:1) in the cytoplasm. Lysophospholipase L1 (2-acylglycerophosphotidate, n-C14:1) (EC 3.1.1.5), encoded by LG8831_RS0109340.
- Glycerol 3-phosphate + Palmitoyl-ACP (n-C16:0ACP) => 1-hexadecanoyl-sn-glycerol 3-phosphate + acyl carrier protein in the cytoplasm. glycerol-3-phosphate acyltransferase (C16:0) (EC 2.3.1.15), encoded by WP_019293702.1 or (LG8831_RS0108240 and LG8831_RS0105770).
- 1-hexadecanoyl-sn-glycerol 3-phosphate + Palmitoyl-CoA (n-C16:0CoA) => CoA + 1,2-dihexadecanoyl-sn-glycerol 3-phosphate in the cytoplasm. palmitoyl-1-acylglycerol-3-phosphate O-acyltransferase (EC 2.3.1.51), encoded by LG8831_RS0106740 or I6G86_RS01520 [WP_019291927.1].
- CTP + H+ + 1,2-dihexadecanoyl-sn-glycerol 3-phosphate => CDP-1,2-dihexadecanoylglycerol + Diphosphate in the cytoplasm. CDP-diacylglycerol synthetase (n-C16:0) (EC 2.7.7.41), encoded by WP_019291563.1 or LG8831_RS0100445.
- CDP-1,2-dihexadecanoylglycerol + Glycerol 3-phosphate => CMP + H+ + Phosphatidylglycerophosphate (dihexadecanoyl, n-C16:0) in the cytoplasm. Phosphatidylglycerol synthase (n-C16:0) (EC 2.7.8.5), encoded by WP_019292204.1 or LG8831_RS0107275.
- 1-hexadecanoyl-sn-glycerol 3-phosphate + Palmitoyl-ACP (n-C16:0ACP) => acyl carrier protein + 1,2-dihexadecanoyl-sn-glycerol 3-phosphate in the cytoplasm. 1-hexadecanoyl-sn-glycerol 3-phosphate O-acyltransferase (n-C16:0) (EC 2.3.1.51), encoded by I6G86_RS01520 [WP_019291927.1] or LG8831_RS0106740.
- 1-hexadecanoyl-sn-glycerol 3-phosphate + H2O => Glycerol 3-phosphate + H+ + Hexadecanoate (n-C16:0) in the cytoplasm. Lysophospholipase L1 (2-acylglycerophosphotidate, n-C16:0) (EC 3.1.1.5), encoded by LG8831_RS0109340.
- Glycerol 3-phosphate + cis-hexadec-9-enoyl-[acyl-carrier protein] (n-C16:1) => 1-hexadec-9-enoyl-sn-glycerol 3-phosphate + acyl carrier protein in the cytoplasm. glycerol-3-phosphate acyltransferase (C16:1) (EC 2.3.1.15), encoded by WP_019293702.1 or (LG8831_RS0105770 and LG8831_RS0108240).
- 1-hexadec-9-enoyl-sn-glycerol 3-phosphate + cis-hexadec-9-enoyl-[acyl-carrier protein] (n-C16:1) => acyl carrier protein + 1,2-dihexadec-9-enoyl-sn-glycerol 3-phosphate in the cytoplasm. 1-hexadec-7-enoyl-sn-glycerol 3-phosphate O-acyltransferase (n-C16:1) (EC 2.3.1.51), encoded by I6G86_RS01520 [WP_019291927.1] or LG8831_RS0106740.
- CTP + H+ + 1,2-dihexadec-9-enoyl-sn-glycerol 3-phosphate => CDP-1,2-dihexadec-9-enoylglycerol + Diphosphate in the cytoplasm. CDP-diacylglycerol synthetase (n-C16:1) (EC 2.7.7.41), encoded by LG8831_RS0100445 or WP_019291563.1.
- CDP-1,2-dihexadec-9-enoylglycerol + Glycerol 3-phosphate => CMP + H+ + Phosphatidylglycerophosphate (dihexadec-9-enoyl, n-C16:1) in the cytoplasm. Phosphatidylglycerol synthase (n-C16:1) (EC 2.7.8.5), encoded by LG8831_RS0107275 or WP_019292204.1.
- 1-hexadec-9-enoyl-sn-glycerol 3-phosphate + H2O => Glycerol 3-phosphate + H+ + Hexadecenoate (n-C16:1) in the cytoplasm. Lysophospholipase L1 (2-acylglycerophosphotidate, n-C16:1) (EC 3.1.1.5), encoded by LG8831_RS0109340.
- Glycerol 3-phosphate + Octadecanoyl-ACP (n-C18:0ACP) => 1-octadecanoyl-sn-glycerol 3-phosphate + acyl carrier protein in the cytoplasm. glycerol-3-phosphate acyltransferase (C18:0) (EC 2.3.1.15), encoded by WP_019293702.1 or (LG8831_RS0108240 and LG8831_RS0105770).
- 1-octadecanoyl-sn-glycerol 3-phosphate + Octadecanoyl-ACP (n-C18:0ACP) => acyl carrier protein + 1,2-dioctadecanoyl-sn-glycerol 3-phosphate in the cytoplasm. 1-octadecanoyl-sn-glycerol 3-phosphate O-acyltransferase (n-C18:0) (EC 2.3.1.51), encoded by LG8831_RS0106740 or I6G86_RS01520 [WP_019291927.1].
- 1-octadecanoyl-sn-glycerol 3-phosphate + H2O => Glycerol 3-phosphate + H+ + octadecanoate (n-C18:0) in the cytoplasm. Lysophospholipase L1 (2-acylglycerophosphotidate, n-C18:0) (EC 3.1.1.5), encoded by LG8831_RS0109340.
- Glycerol 3-phosphate + cis-octadec-11-enoyl-[acyl-carrier protein] (n-C18:1) => 1-octadec-11-enoyl-sn-glycerol 3-phosphate + acyl carrier protein in the cytoplasm. glycerol-3-phosphate acyltransferase (C18:1) (EC 2.3.1.15), encoded by WP_019293702.1 or (LG8831_RS0108240 and LG8831_RS0105770).
- 1-octadec-11-enoyl-sn-glycerol 3-phosphate + cis-octadec-11-enoyl-[acyl-carrier protein] (n-C18:1) => acyl carrier protein + 1,2-dioctadec-11-enoyl-sn-glycerol 3-phosphate in the cytoplasm. 1-octadec-7-enoyl-sn-glycerol 3-phosphate O-acyltransferase (n-C18:1) (EC 2.3.1.51), encoded by I6G86_RS01520 [WP_019291927.1] or LG8831_RS0106740.
- CTP + H+ + 1,2-dioctadec-11-enoyl-sn-glycerol 3-phosphate => CDP-1,2-dioctadec-11-enoylglycerol + Diphosphate in the cytoplasm. CDP-diacylglycerol synthetase (n-C18:1) (EC 2.7.7.41), encoded by WP_019291563.1 or LG8831_RS0100445.
- CDP-1,2-dioctadec-11-enoylglycerol + Glycerol 3-phosphate => CMP + H+ + Phosphatidylglycerophosphate (dioctadec-11-enoyl, n-C18:1) in the cytoplasm. Phosphatidylglycerol synthase (n-C18:1) (EC 2.7.8.5), encoded by LG8831_RS0107275 or WP_019292204.1.
- 1-octadec-11-enoyl-sn-glycerol 3-phosphate + H2O => Glycerol 3-phosphate + H+ + octadecenoate (n-C18:1) in the cytoplasm. Lysophospholipase L1 (2-acylglycerophosphotidate, n-C18:1) (EC 3.1.1.5), encoded by LG8831_RS0109340.
- fa4coa,Anteiso-C15:0 CoA Anteisopentadecanoyl-CoA + Glycerol 3-phosphate + H+ => 1-anteisopentadecanoyl-sn-glycerol 3-phosphate (12-methyl-tetradecanoyl, anteiso-C15) + CoA in the cytoplasm. anteisopentadecanoyl-glycerol-3-phosphate O-acyltransferase (EC 2.3.1.15), encoded by WP_019293702.1 or (LG8831_RS0105770 and LG8831_RS0108240).
- 1-anteisopentadecanoyl-sn-glycerol 3-phosphate (12-methyl-tetradecanoyl, anteiso-C15) + fa4coa,Anteiso-C15:0 CoA Anteisopentadecanoyl-CoA => CoA + H+ + 1,2-dianteisopentadecanoyl-sn-glycerol 3-phosphate (12-methyl-tetradecanoyl, anteiso-C15) in the cytoplasm. anteisopentadecanoyl-1-acylglycerol-3-phosphate O-acyltransferase (EC 2.3.1.51), encoded by LG8831_RS0106740 or I6G86_RS01520 [WP_019291927.1].
- CTP + H+ + 1,2-dianteisopentadecanoyl-sn-glycerol 3-phosphate (12-methyl-tetradecanoyl, anteiso-C15) => CDP-1,2-dianteisopentadecanoylglycerol (12-methyl-tetradecanoyl, anteiso-C15) + Diphosphate in the cytoplasm. anteisopentadecanoyl-phosphatidate cytidylyltransferase (EC 2.7.7.41), encoded by LG8831_RS0100445 or WP_019291563.1.
- CDP-1,2-dianteisopentadecanoylglycerol (12-methyl-tetradecanoyl, anteiso-C15) + Glycerol 3-phosphate => CMP + H+ + Phosphatidylglycerophosphate (12-methyl-tetradecanoyl, anteiso-C15) in the cytoplasm. anteisopentadecanoyl-CDPdiacylglycerolsn-glycerol-3-phosphate 3-phosphatidyltransferase (EC 2.7.8.5), encoded by LG8831_RS0107275 or WP_019292204.1.
- fa12coa,Anteiso-C17:0 CoA Anteisoheptadecanoyl-CoA + Glycerol 3-phosphate => 1-anteisoheptadecanoyl-sn-glycerol 3-phosphate (14-methyl-hexadecanoyl, anteiso-C17) + CoA in the cytoplasm. anteisoheptadecanoyl-glycerol-3-phosphate O-acyltransferase (EC 2.3.1.15), encoded by WP_019293702.1 or (LG8831_RS0105770 and LG8831_RS0108240).
- 1-anteisoheptadecanoyl-sn-glycerol 3-phosphate (14-methyl-hexadecanoyl, anteiso-C17) + fa12coa,Anteiso-C17:0 CoA Anteisoheptadecanoyl-CoA => CoA + 1,2-dianteisoheptadecanoyl-sn-glycerol 3-phosphate (14-methyl-hexadecanoyl, anteiso-C17) in the cytoplasm. anteisoheptadecanoyl-1-acylglycerol-3-phosphate O-acyltransferase (EC 2.3.1.51), encoded by I6G86_RS01520 [WP_019291927.1] or LG8831_RS0106740.
- CTP + H+ + 1,2-dianteisoheptadecanoyl-sn-glycerol 3-phosphate (14-methyl-hexadecanoyl, anteiso-C17) => CDP-1,2-dianteisoheptadecanoylglycerol (14-methyl-hexadecanoyl, anteiso-C17) + Diphosphate in the cytoplasm. anteisoheptadecanoyl-phosphatidate cytidylyltransferase (EC 2.7.7.41), encoded by WP_019291563.1 or LG8831_RS0100445.
- CDP-1,2-dianteisoheptadecanoylglycerol (14-methyl-hexadecanoyl, anteiso-C17) + Glycerol 3-phosphate => CMP + H+ + Phosphatidylglycerophosphate (14-methyl-hexadecanoyl, anteiso-C17) in the cytoplasm. anteisoheptadecanoyl-CDPdiacylglycerolsn-glycerol-3-phosphate 3-phosphatidyltransferase (EC 2.7.8.5), encoded by WP_019292204.1 or LG8831_RS0107275.
- H2O + Phosphatidylglycerophosphate (14-methyl-hexadecanoyl, anteiso-C17) => Phosphatidylglycerol (14-methyl-hexadecanoyl, anteiso-C17) + phosphate in the cytoplasm. anteisoheptadecanoyl-Phosphatidylglycerophosphate phosphohydrolase (EC 3.1.3.27), no gene assigned.
- CDP-1,2-dianteisoheptadecanoylglycerol (14-methyl-hexadecanoyl, anteiso-C17) + L-serine => CMP + H+ + Phosphatidylserine (14-methyl-hexadecanoyl, anteiso-C17) in the cytoplasm. anteisoheptadecanoyl-CDPdiacylglycerol-serine O-phosphatidyltransferase (EC 2.7.8.8), no gene assigned.
- H+ + Phosphatidylserine (14-methyl-hexadecanoyl, anteiso-C17) => CO2 + Phosphatidylethanolamine (14-methyl-hexadecanoyl, anteiso-C17) in the cytoplasm. anteisoheptadecanoyl-phosphatidylserine decarboxylase (EC 4.1.1.65), no gene assigned.
- Glycerol 3-phosphate + H+ + fa1coa,Iso-C14:0 CoA Isotetradecanoyl-CoA => 1-isotetradecanoyl-sn-glycerol 3-phosphate (12-methyl-tridecanoyl, iso-C14) + CoA in the cytoplasm. isotetradecanoyl-glycerol-3-phosphate O-acyltransferase (EC 2.3.1.15), encoded by WP_019293702.1 or (LG8831_RS0108240 and LG8831_RS0105770).
- 1-isotetradecanoyl-sn-glycerol 3-phosphate (12-methyl-tridecanoyl, iso-C14) + fa1coa,Iso-C14:0 CoA Isotetradecanoyl-CoA => CoA + H+ + 1,2-diisotetradecanoyl-sn-glycerol 3-phosphate (12-methyl-tridecanoyl, iso-C14) in the cytoplasm. isotetradecanoyl-1-acylglycerol-3-phosphate O-acyltransferase (EC 2.3.1.51), encoded by LG8831_RS0106740 or I6G86_RS01520 [WP_019291927.1].
- CTP + H+ + 1,2-diisotetradecanoyl-sn-glycerol 3-phosphate (12-methyl-tridecanoyl, iso-C14) => CDP-1,2-diisotetradecanoylglycerol (12-methyl-tridecanoyl, iso-C14) + Diphosphate in the cytoplasm. isotetradecanoyl-phosphatidate cytidylyltransferase (EC 2.7.7.41), encoded by WP_019291563.1 or LG8831_RS0100445.
- CDP-1,2-diisotetradecanoylglycerol (12-methyl-tridecanoyl, iso-C14) + Glycerol 3-phosphate => CMP + H+ + Phosphatidylglycerophosphate (12-methyltridecanoyl, iso-C14) in the cytoplasm. isotetradecanoyl-CDPdiacylglycerolsn-glycerol-3-phosphate 3-phosphatidyltransferase (EC 2.7.8.5), encoded by LG8831_RS0107275 or WP_019292204.1.
- Glycerol 3-phosphate + H+ + fa3coa,Iso-C15:0 CoA Isopentadecanoyl-CoA => 1-isopentadecanoyl-sn-glycerol 3-phosphate (13-methyl-tetradecanoyl, iso-C15) + CoA in the cytoplasm. isopentadecanoyl-glycerol-3-phosphate O-acyltransferase (EC 2.3.1.15), encoded by WP_019293702.1 or (LG8831_RS0105770 and LG8831_RS0108240).
- 1-isopentadecanoyl-sn-glycerol 3-phosphate (13-methyl-tetradecanoyl, iso-C15) + fa3coa,Iso-C15:0 CoA Isopentadecanoyl-CoA => CoA + H+ + 1,2-diisopentadecanoyl-sn-glycerol 3-phosphate (13-methyl-tetradecanoyl, iso-C15) in the cytoplasm. isopentadecanoyl-1-acylglycerol-3-phosphate O-acyltransferase (EC 2.3.1.51), encoded by LG8831_RS0106740 or I6G86_RS01520 [WP_019291927.1].

Subsystem: Glycerophospholipid metabolism